UDP-N-acetyl-D-glucosamine biosynthesis II in Anaerobutyricum hallii DSM 3353
Subsystem of Generated by homology with MetaCyc database (JunGeng/Microbiota-D3), a genome-scale metabolic model of Anaerobutyricum hallii DSM 3353. It holds 3 reactions and 3 genes.

- ATP + D-Glucose => ADP + D-glucose-6-phosphate + H+ in the system. glucokinase;alpha-D-glucopyranose 6-kinase;ATP:D-glucose 6-phosphotransferase;hexokinase (EC 2.7.1.1, 2.7.1.2), encoded by KDJ91_RS07015 [WP_022170746.1].
- D-glucose-6-phosphate <=> beta-D-fructofuranose 6-phosphate in the system. phosphohexose isomerase;phosphoglucose isomerase;glucose-6-phosphate isomerase;Glucose-6-phosphate isomerase;glucose 6-phosphate isomerase (EC 5.3.1.9), encoded by KDJ91_RS10365 [WP_005347661.1].
- beta-D-fructofuranose 6-phosphate + L-glutamine <=> D-Glucosamine phosphate + L-glutamate in the system. glutamine:fructose-6-phosphate amidotransferase;D-glucosamine-6-phosphate synthase;glutaminemdashfructose-6-phosphate transaminase;glucosamine:fructose-6-phosphate aminotransferase;L-glutaminemdashD-fructose-6-phosphate aminotransferase;glucosamine-fructose-6-phosphate aminotransferase (EC 2.6.1.16), encoded by glmS [WP_005348269.1] or glmS [WP_005349533.1] or glmS [WP_005350701.1].